Generated by homology with MetaCyc database (JunGeng/Microbiota-D3): L-histidine degradation VI
Organism: Pyramidobacter piscolens W5455
3 reactions and 3 genes.

1. histidase (HISTIDINE-AMMONIA-LYASE-RXN), EC 4.3.1.3
   L-histidine => ammonium + urocanate  (system)
   Genes: hutH

2. urocanase (UROCANATE-HYDRATASE-RXN), EC 4.2.1.49
   urocanate + H2O => 4-imidazolone-5-propanoate  (system)
   Genes: MWL86_RS05750

3. imidazolone-5-propionate hydrolase;imidazole propionase;imidazolonepropionase (IMIDAZOLONEPROPIONASE-RXN), EC 3.5.2.7
   4-imidazolone-5-propanoate + H2O => N-formimino-L-glutamate  (system)
   Genes: hutI
   Evidence: PMID 16990261